Phycisphaera-mikurensis (paromita98/RECONSTRUCTION-OF-GENOME-SCALE-METABOLIC-MODEL): cis-genanyl-CoA degradation
Organism: Phycisphaera mikurensis
3 reactions and 1 gene.

reaction | equation | compartment | EC | gene rule | PMID
rxn00175_c0: Acetate:CoA ligase (AMP-forming) | ATP + CoA + Acetate → H+ + AMP + PPi + Acetyl-CoA | cytosol | 6.2.1.1 | NC_017080_1_2663486_2665486 | -
rxn00226_c0: ATP:acetate adenylyltransferase | ATP + Acetate → PPi + Acetyl adenylate | cytosol | 6.2.1.1 | NC_017080_1_2663486_2665486 | -
rxn00176_c0: acetyl adenylate:CoA acetyltransferase | CoA + Acetyl adenylate → H+ + AMP + Acetyl-CoA | cytosol | 6.2.1.1 | NC_017080_1_2663486_2665486 | -